A KEGG organism pathway
Organism: Brachybacterium sp. GU-2 (Prokaryotes > Bacteria > Actinomycetota > Brachybacterium)
Projected from a reference pathway through KEGG orthologs, so not all of it need apply to this organism.

[Reactions]
L-Tyrosine <=> 3-(4-Hydroxyphenyl)pyruvate. L-Tyrosine + 2-Oxoglutarate <=> 3-(4-Hydroxyphenyl)pyruvate + L-Glutamate (R00734, EC 2.6.1.1, 2.6.1.9). Catalysed by aspartate aminotransferase: RBL05_10725; histidinol-phosphate aminotransferase: RBL05_09710, RBL05_11930.
Succinate semialdehyde => Succinate. Succinate semialdehyde + NAD+ + H2O <=> Succinate + NADH + H+ (R00713, EC 1.2.1.16). Catalysed by succinate-semialdehyde dehydrogenase / glutarate-semialdehyde dehydrogenase: RBL05_14650.
Succinate semialdehyde => Succinate. Succinate semialdehyde + NADP+ + H2O <=> Succinate + NADPH + H+ (R00714, EC 1.2.1.16, 1.2.1.79). Catalysed by succinate-semialdehyde dehydrogenase / glutarate-semialdehyde dehydrogenase: RBL05_14650.
3,4-Dihydroxyphenylethyleneglycol <=> 3,4-Dihydroxymandelaldehyde. 3,4-Dihydroxyphenylethyleneglycol + NAD+ <=> 3,4-Dihydroxymandelaldehyde + NADH + H+ (R04880, EC 1.1.1.1). Catalysed by alcohol dehydrogenase, propanol-preferring: adhP (RBL05_00900).

The pathway described above: Tyrosine metabolism - Brachybacterium sp. GU-2
KEGG pathway brac00350
Class: Metabolism > Amino acid metabolism
